Glutamate degradation/synthesis - cytosolic in Homo sapiens
Subsystem of S1SBMLmodel (Benjamin-Reyes-S/MitoCore-curation-workflow), a genome-scale metabolic model of Homo sapiens. It holds 4 reactions and 2 genes.

1. GLUDxi L-Glutamate + NAD+ + H2O --> 2-Oxoglutarate + NH3 + NADH + H+, EC 1.4.1.3, 1.4.1.14, 1.4.1.2, 1.4.1.4
   H2O [cytosol] + NAD [cytosol] + L-Glutamate [cytosol] + 0.000942818 prot_pool pseudometabolite for unmeasured proteins [autoPACMEN] -> Ammonia [cytosol] + H [cytosol] + NADH [cytosol] + 2-Oxoglutarate [cytosol] + arm reaction metabolite for splitting of GLUDxi [sMOMENT]
   Genes: GLUD2
   Rhea 15133; KEGG R00243; MetaNetX MNXR144972

2. GLUDxi L-Glutamate + NAD+ + H2O --> 2-Oxoglutarate + NH3 + NADH + H+, EC 1.4.1.3, 1.4.1.14, 1.4.1.2, 1.4.1.4
   H2O [cytosol] + NAD [cytosol] + L-Glutamate [cytosol] + 1.53468e-05 Pseudo-metabolite of protein ENSG00000148672 [sMOMENT] + 0.000942265 prot_pool pseudometabolite for unmeasured proteins [autoPACMEN] -> Ammonia [cytosol] + H [cytosol] + NADH [cytosol] + 2-Oxoglutarate [cytosol] + arm reaction metabolite for splitting of GLUDxi [sMOMENT]
   Genes: GLUD1
   Rhea 15133; KEGG R00243; MetaNetX MNXR144972

3. GLUDy L-Glutamate + NADP+ + H2O --> 2-Oxoglutarate + NH3 + NADPH + H+, EC 1.4.1.3, 1.4.1.13, 1.4.1.4
   H2O [cytosol] + NADP [cytosol] + L-Glutamate [cytosol] + 0.000997953 prot_pool pseudometabolite for unmeasured proteins [autoPACMEN] -> Ammonia [cytosol] + H [cytosol] + NADPH [cytosol] + 2-Oxoglutarate [cytosol] + arm reaction metabolite for splitting of GLUDy [sMOMENT]
   Genes: GLUD2
   Rhea 11612; KEGG R00248; MetaNetX MNXR100086

4. GLUDy L-Glutamate + NADP+ + H2O --> 2-Oxoglutarate + NH3 + NADPH + H+, EC 1.4.1.3, 1.4.1.13, 1.4.1.4
   H2O [cytosol] + NADP [cytosol] + L-Glutamate [cytosol] + 1.62443e-05 Pseudo-metabolite of protein ENSG00000148672 [sMOMENT] + 0.000997368 prot_pool pseudometabolite for unmeasured proteins [autoPACMEN] -> Ammonia [cytosol] + H [cytosol] + NADPH [cytosol] + 2-Oxoglutarate [cytosol] + arm reaction metabolite for splitting of GLUDy [sMOMENT]
   Genes: GLUD1
   Rhea 11612; KEGG R00248; MetaNetX MNXR100086

Genes: GLUD2, GLUD1